One subsystem of Lactobacillus iners LEAF 3008A-a (Tjmoutinho/Lactobacillus), a genome-scale metabolic model of Lactobacillus iners: 18 reactions and 4 genes.
The model file names no subsystems; reactions are grouped by the subsystem or pathway that their identifiers have in BiGG, VMH, KEGG or MetaCyc, so a group may be only a fragment of its pathway.

1. precorrin-8X methylmutase, EC 5.4.1.2, 5.4.99.60
   2 H+ + Cobalt-precorrin 8 <=> Cobyrinate  (cytosol)
   Genes: 879304_._3_._peg_._158

2. cobyrinate:L-glutamine amido-ligase (ADP-forming), EC 6.3.5.11
   2 H2O + 2 ATP + 2 L-Glutamine + Cobyrinate <=> 2 ADP + 2 Phosphate + 2 L-Glutamate + 2 H+ + Cob(II)yrinate diamide  (cytosol)
   Genes: 879304_._3_._peg_._529

3. L-Glutamate:tRNA(Glu) ligase (AMP-forming), EC 6.1.1.17, 6.1.1.24
   ATP + L-Glutamate + tRNA-Glu => PPi + AMP + H+ + L-Glutamyl-tRNA-Glu  (cytosol)
   Genes: 879304_._3_._peg_._891

4. Precorrin 8X 11,12-methylmutase, EC 5.4.1.2, 5.4.99.61
   3 H+ + Precorrin 8 <=> Hydrogenobyrinate  (cytosol)
   Genes: 879304_._3_._peg_._158

5. ATP:cobinamide Cobeta-adenosyltransferase, EC 2.5.1.17
   ATP + H+ + Cobinamide => Triphosphate + Adenosyl cobinamide  (cytosol)

6. Adenosyl cobinamide kinase, EC 2.7.1.156
   ATP + Adenosyl cobinamide => ADP + H+ + Adenosyl cobinamide phosphate  (cytosol)

7. Adenosyl cobinamide phosphate guanyltransferase, EC 2.7.7.62
   GTP + Adenosyl cobinamide phosphate => PPi + H+ + Adenosylcobinamide-GDP  (cytosol)

8. Adenosylcobalamin 5'-phosphate synthase, EC 2.7.8.26
   alpha-Ribazole + Adenosylcobinamide-GDP => H+ + GMP + Calomide  (cytosol)

9. Protoporphyrinogen-IX:oxygen oxidoreductase, EC 1.3.3.4
   6 H2O + 2 Protoporphyrin => 3 O2 + 2 ProtoporphyrinogenIX  (cytosol)

10. Coproporphyrinogen:oxygen oxidoreductase(decarboxylating), EC 1.3.3.3
   2 H2O + 2 CO2 + ProtoporphyrinogenIX => O2 + 2 H+ + CoproporphyrinogenIII  (cytosol)

11. Uroporphyrinogen-III carboxy-lyase, EC 4.1.1.37
   4 CO2 + CoproporphyrinogenIII => 4 H+ + UroporphyrinogenIII  (cytosol)

12. S-Adenosyl-L-methionine:uroporphyrin-III C-methyltransferase, EC 2.1.1.107
   2 S-Adenosyl-L-methionine + UroporphyrinogenIII => 2 S-Adenosyl-homocysteine + H+ + Precorrin 2  (cytosol)

13. S-Adenosyl-L-methionine:uroporphyrin-III C-methyltransferase, EC 1.3.1.76
   NAD + Precorrin 2 => NADH + 2 H+ + Sirohydrochlorin  (cytosol)

14. S-Adenosyl-L-methionine:uroporphyrin-III C-methyltransferase, EC 4.99.1.4
   Sirohydrochlorin + Fe2+ => 2 H+ + Siroheme  (cytosol)

15. Fe(II):oxygen oxidoreductase, EC 1.16.3.1
   2 H2O + 4 fe3 => O2 + 4 H+ + 4 Fe2+  (cytosol)

16. protoheme ferro-lyase (protoporphyrin-forming), EC 4.99.1.1
   Protoporphyrin + Fe2+ <=> Heme + 2 H+  (cytosol)
   Genes: 879304_._3_._peg_._638

17. Nicotinate-nucleotide:dimethylbenzimidazole phospho-D-ribosyltransferase, EC 2.4.2.21
   Nicotinate ribonucleotide + Dimethylbenzimidazole => H+ + Niacin + alpha-Ribazole 5'-phosphate  (cytosol)

18. alpha-ribazole 5-phosphate phosphatase, EC 3.1.3.73
   H2O + alpha-Ribazole 5'-phosphate => Phosphate + alpha-Ribazole  (cytosol)

Subsystem: Porphyrin and chlorophyll metabolism